Exchange and demand reactions in Pantoea dispersa
Subsystem of Pantoea.dispersa_27_model (LanCong07/maize), a genome-scale metabolic model of Pantoea dispersa. It holds 7 reactions.

Boundary reactions, extracellular space, both ways: Cellobiose; Propanoyl phosphate; Quinate; D-tartrate; Alpha,alpha'-Trehalose 6-phosphate.
Boundary reactions, cytosol, leaves the system: 4-Hydroxy-benzyl alcohol; Aminoacetaldehyde.